A KEGG organism pathway
Organism: Francisella tularensis subsp. holarctica FSC200 (Prokaryotes > Bacteria > other Gammaproteobacteria > Francisella)
Derived from the reference map by orthology, which does not show that the pathway is active here.

## Reactions
L-Methionine => S-Adenosyl-L-methionine. Orthophosphate + Diphosphate + S-Adenosyl-L-methionine <=> ATP + L-Methionine + H2O (R00177, EC 2.5.1.6). Catalysed by S-adenosylmethionine synthetase: metK (FTS_1696).
3-Dehydroshikimate => 3,5-Dehydroshikimate. 3-Dehydroshikimate + NADP+ <=> 3,5-Dehydroshikimate + NADPH + H+ (R12885, EC 1.1.1.25). Catalysed by shikimate dehydrogenase: aroE (FTS_0169).

Name of this pathway: Biosynthesis of various plant secondary metabolites - Francisella tularensis subsp. holarctica FSC200
KEGG pathway fti00999
Class: Metabolism > Biosynthesis of other secondary metabolites
